SRR9274648.asm1 (Gibbons-Lab/2021_microbiome_course_data): Glycine and Serine Metabolism
Organism: an organism or community that the file does not name
10 reactions and 14 genes.
The model file names no subsystems; reactions are grouped by the subsystem or pathway that their identifiers have in BiGG, VMH, KEGG or MetaCyc, so a group may be only a fragment of its pathway.

- (S)-2-Hydroxyglutarate + Nicotinamide adenine dinucleotide ⇌ 2-Oxoglutarate + H+ + Nicotinamide adenine dinucleotide - reduced in the cytosol. (S)-alpha-hydroxyglutarate dehydrogenase (EC 1.1.1.272, 1.1.1.399), encoded by k141_25_146.
- ATP + (R)-Glycerate → D-Glycerate 2-phosphate + ADP + H+ in the cytosol. Glycerate kinase (EC 2.7.1.165, 2.7.1.31), encoded by k141_36_6.
- L-Aspartate 4-semialdehyde + H+ + Nicotinamide adenine dinucleotide - reduced → L-Homoserine + Nicotinamide adenine dinucleotide in the cytosol. Homoserine dehydrogenase  NADH   irreversible (EC 1.1.1.3), encoded by k141_32_36.
- 3-Phospho-D-glycerate + Nicotinamide adenine dinucleotide → 3-Phosphohydroxypyruvate + H+ + Nicotinamide adenine dinucleotide - reduced in the cytosol. Phosphoglycerate dehydrogenase (EC 1.1.1.95), encoded by k141_14_268 or k141_25_146 or k141_31_83.
- 3-Phosphohydroxypyruvate + L-Glutamate → 2-Oxoglutarate + O-Phospho-L-serine in the cytosol. Phosphoserine transaminase (EC 2.6.1.52), encoded by k141_14_192.
- H2O + O-Phospho-L-serine → Phosphate + L-Serine in the cytosol. Phosphoserine phosphatase (L-serine) (EC 3.1.3.3), encoded by k141_14_10 or k141_15_31 or (k141_14_10 and k141_19_52).
- L-Serine + 5,6,7,8-Tetrahydrofolate ⇌ Glycine + H2O + 5,10-Methylenetetrahydrofolate in the cytosol. Glycine hydroxymethyltransferase, reversible (EC 2.1.2.1), encoded by k141_1_11 or k141_31_6.
- L-Serine → Ammonium + Pyruvate in the cytosol. L-serine deaminase (EC 4.3.1.15, 4.3.1.17, 4.3.1.19), encoded by k141_21_5 or k141_23_2.
- D-Serine → Ammonium + Pyruvate in the cytosol. D-serine deaminase (EC 4.3.1.18), encoded by k141_21_5.
- Nicotinamide adenine dinucleotide + L-Threonine → L-2-Amino-3-oxobutanoate + H+ + Nicotinamide adenine dinucleotide - reduced in the cytosol. L-threonine dehydrogenase (EC 1.1.1.103), encoded by k141_14_172.

Genes: k141_25_146, k141_1_11, k141_31_6, k141_36_6, k141_32_36, k141_14_268, k141_31_83, k141_14_192, k141_14_10, k141_15_31, k141_19_52, k141_21_5, k141_23_2, k141_14_172